AGORA2 Streptococcus agalactiae GB00904: Pyruvate metabolism
Organism: Streptococcus agalactiae GB00904
23 reactions and 38 genes.

1. aldehyde dehydrogenase (aminoacetaldehyde, nad[c]) (AACGLYDH), EC 1.2.1.3
   Aminoacetaldehyde + H2O + NAD+ <=> Glycine + 2 H+ + NADH  (cytosol)
   Genes: WP_000323650.1

2. acetate kinase (ACKr), EC 2.7.2.1
   Acetate + ATP <=> Acetyl phosphate + ADP  (cytosol)
   Genes: WP_000047534.1 or SAG0354_RS119830

3. phosphotransacetylase (PTAr), EC 2.3.1.8
   Acetyl-CoA + phosphate <=> Acetyl phosphate + CoA  (cytosol)
   Genes: SAG0354_RS121120 or WP_032457461.1

4. acetoin dehydrogenase (ACTD), EC 1.1.1.5
   (R)-Acetoin + NAD+ => Diacetyl + H+ + NADH  (cytosol)
   Genes: SAG0354_RS119225

5. (R)-Acetoin racemase (ACTNR)
   (R)-Acetoin <=> (S)-Acetoin  (cytosol)
   Genes: SAG0354_RS117315 or rpe [WP_000106173.1]

6. alcohol dehydrogenase (glycerol) (ALCD19), EC 1.1.1.1
   D-Glyceraldehyde + H+ + NADH <=> Glycerol + NAD+  (cytosol)
   Genes: QOR44_RS07990 [WP_001200719.1] or SAG0354_RS115045 or SAG0354_RS115330 or SAG0354_RS115325

7. S lactate acetaldehyde lyase formate forming (LACL)
   L-lactate => Acetaldehyde + Formate  (cytosol)
   Genes: SAG0354_RS120600

8. acetaldehyde dehydrogenase (acetylating) (ACALD), EC 1.2.1.10
   Acetaldehyde + CoA + NAD+ <=> Acetyl-CoA + H+ + NADH  (cytosol)
   Genes: SAG0354_RS115330

9. Acetyl-CoA:carbon-dioxide ligase (ADP-forming) (ACCOACL), EC 6.4.1.2
   Acetyl-CoA + Carboxybiotin-carboxyl-carrier protein => Holocarboxylase (biotin covalent bound to Lys residue of apoC) + Malonyl-CoA  (cytosol)
   Genes: SAG0354_RS116235 and SAG0354_RS116240

10. L-Lactate dehydrogenase, irreversible (L_LACD)
   2 Ferricytochrome c + L-lactate => 2 Ferrocytochrome C + 2 H+ + Pyruvate  (cytosol)
   Genes: WP_000197059.1 or SAG0354_RS121885 or SAG0354_RS114700 or QOR44_RS04470 [WP_000127487.1]

11. 2-aceto-2-hydroxybutanoate synthase (ACHBS), EC 2.2.1.6
   2-Oxobutanoate + H+ + Pyruvate => (S)-2-Aceto-2-hydroxybutanoate + CO2  (cytosol)
   Genes: WP_000140348.1

12. D-Lactate Dehydrogenase (LDH_D), EC 1.1.1.28
   D-lactate + NAD+ <=> H+ + NADH + Pyruvate  (cytosol)
   Genes: SAG0354_RS112620 or SAG0354_RS112620

13. pyruvate formate lyase (PFL), EC 2.3.1.54
   CoA + Pyruvate => Acetyl-CoA + Formate  (cytosol)
   Genes: (SAG0354_RS117550 or SAG0354_RS120655) or (SAG0354_RS113430 or SAG0354_RS120685)

14. L-Lactate dehydrogenase (ubiquinone) (L_LACD2), EC 1.1.2.3
   L-lactate + Ubiquinone-8 => Pyruvate + Ubiquinol-8  (cytosol)
   Genes: SAG0354_RS121885 or SAG0354_RS114700 or QOR44_RS04470 [WP_000127487.1] or WP_000197059.1

15. L-Lactate dehydrogenase (menaquinone) (L_LACD3), EC 1.1.2.3
   L-lactate + Menaquinone 8 => Menaquinol 8 + Pyruvate  (cytosol)
   Genes: WP_000197059.1 or SAG0354_RS114700 or QOR44_RS04470 [WP_000127487.1] or SAG0354_RS121885

16. Malic Enzyme (NADP) (ME2), EC 1.1.1.40
   L-malate + NADP+ => CO2 + NADPH + Pyruvate  (cytosol)
   Genes: SAG0354_RS118595

17. phosphoenolpyruvate carboxylase, reversible (PPCr), EC 4.1.1.31
   H+ + Oxaloacetate + phosphate <=> CO2 + H2O + Phosphoenolpyruvate  (cytosol)
   Genes: WP_000019267.1 or SAG0354_RS112305

18. Dihydroxyacetone phosphotransferase (DHAPT), EC 2.7.1.121
   glycerone + Phosphoenolpyruvate => Dihydroxyacetone phosphate + Pyruvate  (cytosol)
   Genes: SAG0354_RS117890 or SAG0354_RS117890 or SAG0354_RS117895 or SAG0354_RS117900

19. Pyrophosphate:acetate phosphotransferase (PPIACPT)
   Acetate + Diphosphate => Acetyl phosphate + phosphate  (cytosol)
   Genes: SAG0354_RS120330 or WP_000237848.1 or SAG0354_RS119090 or arcC [WP_001074357.1]

20. D-Lactate dehydrogenase irreversible (D_LACD), EC 1.1.2.4, 1.1.2.5
   2 Ferricytochrome c + D-lactate => 2 Ferrocytochrome C + 2 H+ + Pyruvate  (cytosol)
   Genes: SAG0354_RS112620

21. Hydroxyacylglutathione Hydrolase (GLYOX), EC 3.1.2.6
   H2O + (R)-S-lactoylglutathionate(1-) => Reduced glutathione + H+ + D-lactate  (cytosol)
   Genes: SAG0354_RS119230

22. Lactoylglutathione Lyase (LGTHL), EC 4.4.1.5
   Reduced glutathione + methylglyoxal => (R)-S-lactoylglutathionate(1-)  (cytosol)
   Genes: SAG0354_RS113805 or gloA [WP_001116199.1]

23. D-lactate dehydrogenase (LDH_D2), EC 1.1.2.4
   D-lactate + Ubiquinone-8 => Pyruvate + Ubiquinol-8  (cytosol)
   Genes: SAG0354_RS112620